# Metabolic pathways - Lysinibacillus capsici (part 7 of 7)
KEGG pathway lcap01100
Organism: Lysinibacillus capsici (Prokaryotes > Bacteria > Bacilli > Lysinibacillus)
Genes are placed on KEGG's reference pathway by orthology. The organism may not use every step.

Further reactions
* Agmatine <=> N1-[(S)-3-amino-3-carboxypropyl]agmatine. N1-[(S)-3-amino-3-carboxypropyl]agmatine + NADP+ + H2O <=> Agmatine + L-Aspartate 4-semialdehyde + NADPH + H+ (R13291, EC 1.5.1.55). Catalysed by carboxyaminopropylagmatine dehydrogenase: ICJ70_09690.
* N1-[(S)-3-amino-3-carboxypropyl]agmatine <=> N1-(3-Aminopropyl)agmatine. N1-[(S)-3-amino-3-carboxypropyl]agmatine <=> N1-(3-Aminopropyl)agmatine + CO2 (R13284, EC 4.1.1.127). Catalysed by carboxyaminopropylagmatine decarboxylase: nspC (ICJ70_09685).
* 3,4-Dihydroxymandelaldehyde <=> 3,4-Dihydroxyphenylethyleneglycol. 3,4-Dihydroxyphenylethyleneglycol + NAD+ <=> 3,4-Dihydroxymandelaldehyde + NADH + H+ (R04880, EC 1.1.1.1). Catalysed by S-(hydroxymethyl)glutathione dehydrogenase / alcohol dehydrogenase: ICJ70_14155; alcohol dehydrogenase: ICJ70_06885.
* N-Methylhydantoin <=> N-Carbamoylsarcosine. ATP + N-Methylhydantoin + 2 H2O <=> ADP + Orthophosphate + N-Carbamoylsarcosine (R03187, EC 3.5.2.14). Catalysed by N-methylhydantoinase A: ICJ70_16370; N-methylhydantoinase B: ICJ70_16365.
* L-Glutamate 5-semialdehyde <=> L-Glutamate. L-Glutamate 5-semialdehyde + NAD+ + H2O <=> L-Glutamate + NADH + H+ (R00245, EC 1.2.1.88). Catalysed by 1-pyrroline-5-carboxylate dehydrogenase: pruA.
* 3'-Phosphoadenylyl sulfate <=> Adenylyl sulfate. 3'-Phosphoadenylyl sulfate + H2O <=> Adenylyl sulfate + Orthophosphate (R00508, EC 3.1.3.7). Catalysed by bifunctional oligoribonuclease and PAP phosphatase NrnA: ICJ70_07010.
* sn-Glycerol 3-phosphate <=> Glycerone phosphate. sn-Glycerol 3-phosphate + NAD+ <=> Glycerone phosphate + NADH + H+ (R00842, EC 1.1.1.94). Catalysed by glycerol-3-phosphate dehydrogenase (NAD(P)+): ICJ70_17395.
* sn-Glycerol 3-phosphate <=> Glycerone phosphate. sn-Glycerol 3-phosphate + NADP+ <=> Glycerone phosphate + NADPH + H+ (R00844, EC 1.1.1.94). Catalysed by glycerol-3-phosphate dehydrogenase (NAD(P)+): ICJ70_17395.
* sn-Glycerol 3-phosphate <=> Glycerol. ATP + Glycerol <=> ADP + sn-Glycerol 3-phosphate (R00847, EC 2.7.1.30). Catalysed by glycerol kinase: glpK (ICJ70_18635).
* sn-Glycerol 3-phosphate <=> Glycerone phosphate. sn-Glycerol 3-phosphate + FAD <=> Glycerone phosphate + FADH2 (R00848, EC 1.1.5.3). Catalysed by glycerol-3-phosphate dehydrogenase: ICJ70_18630.
* sn-Glycerol 3-phosphate <=> 1-Acyl-sn-glycerol 3-phosphate. Acyl phosphate + sn-Glycerol 3-phosphate <=> 1-Acyl-sn-glycerol 3-phosphate + Orthophosphate (R12241, EC 2.3.1.275). Catalysed by acyl phosphate:glycerol-3-phosphate acyltransferase: plsY (ICJ70_11875), ICJ70_22545.
* 1,2-Diacyl-sn-glycerol <=> Phosphatidate. ATP + 1,2-Diacyl-sn-glycerol <=> ADP + Phosphatidate (R02240, EC 2.7.1.107). Catalysed by diacylglycerol kinase (ATP): ICJ70_03895.
* Diglucosyldiacylglycerol <=> Glycerophosphoglycoglycerolipid. Phosphatidylglycerol + Diglucosyldiacylglycerol <=> 1,2-Diacyl-sn-glycerol + Glycerophosphoglycoglycerolipid (R05081, EC 2.7.8.20). Catalysed by lipoteichoic acid synthase: ICJ70_07705, ICJ70_09220.
* alpha-Kojibiosyldiacylglycerol <=> Glycerophosphoglycoglycerolipid. Phosphatidylglycerol + alpha-Kojibiosyldiacylglycerol <=> 1,2-Diacyl-sn-glycerol + Glycerophosphoglycoglycerolipid (R10849, EC 2.7.8.20). Catalysed by lipoteichoic acid synthase: ICJ70_07705, ICJ70_09220.
* N-Acetyl-D-glucosamine 6-phosphate <=> D-Glucosamine 6-phosphate. N-Acetyl-D-glucosamine 6-phosphate + H2O <=> D-Glucosamine 6-phosphate + Acetate (R02059, EC 3.5.1.25). Catalysed by N-acetylglucosamine-6-phosphate deacetylase: nagA (ICJ70_15660).
* N-Acetyl-D-glucosamine 6-phosphate <=> N-Acetylmuramic acid 6-phosphate. (R)-Lactate + N-Acetyl-D-glucosamine 6-phosphate <=> N-Acetylmuramic acid 6-phosphate + H2O (R08555, EC 4.2.1.126). Catalysed by N-acetylmuramic acid 6-phosphate etherase: murQ (ICJ70_22910).
* Ethanolamine <=> Acetaldehyde. Ethanolamine <=> Acetaldehyde + Ammonia (R00749, EC 4.3.1.7). Catalysed by ethanolamine ammonia-lyase large subunit: ICJ70_16740; ethanolamine ammonia-lyase small subunit: eutC (ICJ70_16735); ethanolamine utilization protein EutA: ICJ70_16745.
* CDP-diacylglycerol <=> Phosphatidylglycerophosphate. CDP-diacylglycerol + sn-Glycerol 3-phosphate <=> CMP + Phosphatidylglycerophosphate (R01801, EC 2.7.8.5). Catalysed by CDP-diacylglycerol---glycerol-3-phosphate 3-phosphatidyltransferase: pgsA (ICJ70_18870).
* Cardiolipin <=> Phosphatidylglycerol. 2 Phosphatidylglycerol <=> Cardiolipin + Glycerol (R07390, EC 2.7.8.-). Catalysed by cardiolipin synthase A/B: cls (ICJ70_03080).
* D-Ornithine <=> 5-Amino-2-oxopentanoic acid. D-Ornithine + 2-Oxo acid <=> 5-Amino-2-oxopentanoic acid + D-Amino acid (R02459, EC 2.6.1.21). Catalysed by D-alanine transaminase: dat.
* Cys-Gly <=> Glycine + L-Cysteine. Cys-Gly + H2O <=> L-Cysteine + Glycine (R00899, EC 3.4.11.1, 3.4.13.-). Catalysed by leucyl aminopeptidase: ICJ70_05900; dipeptidase D: ICJ70_07685.
* R-S-Cysteinylglycine <=> S-Substituted L-cysteine. R-S-Cysteinylglycine + H2O <=> S-Substituted L-cysteine + Glycine (R04951, EC 3.4.11.1, 3.4.13.-). Catalysed by leucyl aminopeptidase: ICJ70_05900; dipeptidase D: ICJ70_07685.
* Glutathione disulfide <=> Glutathione. Hydrogen peroxide + 2 Glutathione <=> Glutathione disulfide + 2 H2O (R00274, EC 1.11.1.9). Catalysed by glutathione peroxidase: ICJ70_02695, ICJ70_23570.
* Nitroalkane <=> Nitrite. Ethylnitronate + Oxygen + Reduced FMN <=> Acetaldehyde + Nitrite + FMN + H2O (R00025, EC 1.13.12.16). Catalysed by nitronate monooxygenase: ICJ70_09450.
* (R)-Malate <=> Pyruvate. (R)-Malate + NAD+ <=> Pyruvate + CO2 + NADH + H+ (R00215, EC 1.1.1.83). Catalysed by tartrate dehydrogenase/decarboxylase / D-malate dehydrogenase: ICJ70_16300, ICJ70_19920.
* L-Asparagine <=> L-Aspartate. L-Asparagine + H2O <=> L-Aspartate + Ammonia (R00485, EC 3.5.1.1). Catalysed by L-asparaginase: ICJ70_17440.
* Formamide <=> Ammonia. Formamide + H2O <=> Formate + Ammonia (R00524, EC 3.5.1.49). Catalysed by formamidase: ICJ70_23535.
* L-Asparagine <=> L-Aspartate. ATP + L-Aspartate + L-Glutamine + H2O <=> AMP + Diphosphate + L-Asparagine + L-Glutamate (R00578, EC 6.3.5.4). Catalysed by asparagine synthase (glutamine-hydrolysing): asnB (ICJ70_00180), asnB (ICJ70_06695).
* ITP <=> IDP. ITP + H2O <=> IDP + Orthophosphate (R00719, EC 3.6.1.73). Catalysed by inosine/xanthosine triphosphatase: ICJ70_06770.
* ITP <=> IMP. ITP + H2O <=> IMP + Diphosphate (R00720, EC 3.6.1.66). Catalysed by XTP/dITP diphosphohydrolase: ICJ70_07425.
* ITP <=> IDP. ATP + IDP <=> ADP + ITP (R00722, EC 2.7.4.6). Catalysed by nucleoside-diphosphate kinase: ndk.
* Ethanol <=> Acetaldehyde. Ethanol + NAD+ <=> Acetaldehyde + NADH + H+ (R00754, EC 1.1.1.1). Catalysed by S-(hydroxymethyl)glutathione dehydrogenase / alcohol dehydrogenase: ICJ70_14155; alcohol dehydrogenase: ICJ70_06885.
* D-Ribose <=> D-Ribose 5-phosphate. ATP + D-Ribose <=> ADP + D-Ribose 5-phosphate (R01051, EC 2.7.1.15). Catalysed by ribokinase: rbsK (ICJ70_10250).
* ADP-ribose <=> D-Ribose 5-phosphate. ADP-ribose + H2O <=> AMP + D-Ribose 5-phosphate (R01054, EC 3.6.1.13, 3.6.1.-). Catalysed by ADP-ribose diphosphatase: ICJ70_18300.
* Butanal <=> Butanoyl-CoA. Butanal + CoA + NAD+ <=> Butanoyl-CoA + NADH + H+ (R01172, EC 1.2.1.10). Catalysed by acetaldehyde dehydrogenase (acetylating): ICJ70_15430, ICJ70_16725.
* O-Acetyl-L-homoserine <=> L-Homocysteine. O-Acetyl-L-homoserine + Hydrogen sulfide <=> L-Homocysteine + Acetate (R01287, EC 2.5.1.49). Catalysed by O-acetylhomoserine (thiol)-lyase: ICJ70_22540.
* 2-Oxosuccinamate <=> Oxaloacetate. 2-Oxosuccinamate + H2O <=> Oxaloacetate + Ammonia (R00348, EC 3.5.1.3). Catalysed by omega-amidase: ICJ70_22105.
* Acyl-[acyl-carrier protein] <=> trans-2,3-Dehydroacyl-[acyl-carrier protein]. Acyl-[acyl-carrier protein] + NADP+ <=> trans-2,3-Dehydroacyl-[acyl-carrier protein] + NADPH + H+ (R01404, EC 1.3.1.10). Catalysed by enoyl-[acyl-carrier protein] reductase I: ICJ70_17490.
* Cob(I)alamin <=> Cobamide coenzyme. ATP + Cob(I)alamin <=> Triphosphate + Cobamide coenzyme (R01492, EC 2.5.1.17). Catalysed by cob(I)alamin adenosyltransferase: ICJ70_02700, ICJ70_21640; cob(I)alamin adenosyltransferase: ICJ70_09915.
* Deoxycytidine <=> dCMP. ATP + Deoxycytidine <=> ADP + dCMP (R01666, EC 2.7.1.74). Catalysed by deoxyadenosine/deoxycytidine kinase: ICJ70_00105.
* (R)-S-Lactoylglutathione <=> (R)-Lactate. (R)-S-Lactoylglutathione + H2O <=> Glutathione + (R)-Lactate (R01736, EC 3.1.2.6). Catalysed by hydroxyacylglutathione hydrolase: ICJ70_09235.
* 2-Keto-D-gluconic acid <=> D-Gluconic acid. D-Gluconic acid + FAD <=> 2-Keto-D-gluconic acid + FADH2 (R01741, EC 1.1.99.3). Catalysed by gluconate 2-dehydrogenase alpha chain: ICJ70_23605; gluconate 2-dehydrogenase gamma chain: ICJ70_23600.
* O-Acetyl-L-homoserine <=> L-Homoserine. Acetyl-CoA + L-Homoserine <=> CoA + O-Acetyl-L-homoserine (R01776, EC 2.3.1.31). Catalysed by homoserine O-succinyltransferase/O-acetyltransferase: metA.
* O-Acetyl-L-homoserine <=> L-Homocysteine. O-Acetyl-L-homoserine + Thiosulfate + Thioredoxin + H+ <=> L-Homocysteine + Sulfite + Thioredoxin disulfide + Acetate (R02026). Catalysed by cystathionine gamma-synthase: ICJ70_10180; O-acetylhomoserine (thiol)-lyase: ICJ70_22540.
* Imidazole-4-acetaldehyde <=> Imidazole-4-acetate. Imidazole-4-acetaldehyde + NAD+ + H2O <=> Imidazole-4-acetate + NADH + H+ (R04065, EC 1.2.1.3). Catalysed by aldehyde dehydrogenase (NAD+): ICJ70_03310, ICJ70_16290, ICJ70_20530.
* (S)-Lactaldehyde <=> Methylglyoxal. (S)-Lactaldehyde + NADP+ <=> Methylglyoxal + NADPH + H+ (R02260, EC 1.1.1.283). Catalysed by methylglyoxal/glyoxal reductase: ICJ70_02160, ICJ70_04575, ICJ70_24025.
* Nicotinamide-beta-riboside <=> Nicotinamide. Nicotinamide-beta-riboside + Orthophosphate <=> Nicotinamide + alpha-D-Ribose 1-phosphate (R02294, EC 2.4.2.1). Catalysed by purine-nucleoside phosphorylase: deoD.
* Nicotinamide D-ribonucleotide <=> NAD+. ATP + Nicotinamide D-ribonucleotide <=> Diphosphate + NAD+ (R00137, EC 2.7.7.18). Catalysed by nicotinate-nucleotide adenylyltransferase: ICJ70_08435, nadD.
* Deoxycytidine <=> Deoxyuridine. Deoxycytidine + H2O <=> Deoxyuridine + Ammonia (R02485, EC 3.5.4.5). Catalysed by cytidine deaminase: ICJ70_08795.
* Deoxyuridine <=> dUMP. ATP + Deoxyuridine <=> ADP + dUMP (R02099, EC 2.7.1.21). Catalysed by thymidine kinase: ICJ70_21520.
* Deoxyuridine <=> Uracil. Deoxyuridine + Orthophosphate <=> Uracil + 2-Deoxy-D-ribose 1-phosphate (R02484, EC 2.4.2.2, 2.4.2.1). Catalysed by pyrimidine-nucleoside phosphorylase: ICJ70_18275; purine-nucleoside phosphorylase: deoD.
* (R)-S-Lactoylglutathione <=> Methylglyoxal. (R)-S-Lactoylglutathione <=> Glutathione + Methylglyoxal (R02530, EC 4.4.1.5). Catalysed by lactoylglutathione lyase: ICJ70_00855.
* 2-Deoxy-D-ribose 1-phosphate <=> 2-Deoxy-D-ribose 5-phosphate (R02749, EC 5.4.2.7). Catalysed by phosphopentomutase: deoB.
* 2-Deoxy-D-ribose 5-phosphate <=> D-Glyceraldehyde 3-phosphate. 2-Deoxy-D-ribose 5-phosphate <=> D-Glyceraldehyde 3-phosphate + Acetaldehyde (R01066, EC 4.1.2.4). Catalysed by deoxyribose-phosphate aldolase: deoC (ICJ70_08715).
* 2-Deoxy-D-ribose 5-phosphate <=> Deoxyribose. 2-Deoxy-D-ribose 5-phosphate + ADP <=> Deoxyribose + ATP (R02750, EC 2.7.1.15). Catalysed by ribokinase: rbsK.
* 3-Oxoacyl-[acyl-carrier protein] <=> (3R)-3-Hydroxyacyl-[acyl-carrier protein]. (3R)-3-Hydroxyacyl-[acyl-carrier protein] + NADP+ <=> 3-Oxoacyl-[acyl-carrier protein] + NADPH + H+ (R02767, EC 1.1.1.100). Catalysed by 3-oxoacyl-[acyl-carrier protein] reductase: ICJ70_01850, ICJ70_03980, ICJ70_05195, ICJ70_10595, fabG, ICJ70_12035, ICJ70_16295, ICJ70_18890.
* (3R)-3-Hydroxyacyl-[acyl-carrier protein] <=> trans-2,3-Dehydroacyl-[acyl-carrier protein]. (3R)-3-Hydroxyacyl-[acyl-carrier protein] <=> trans-2,3-Dehydroacyl-[acyl-carrier protein] + H2O (R10208, EC 4.2.1.59). Catalysed by 3-hydroxyacyl-[acyl-carrier-protein] dehydratase: fabZ.
* UDP-N-acetylmuramoyl-L-alanine <=> UDP-N-acetylmuramoyl-L-alanyl-D-glutamate. ATP + UDP-N-acetylmuramoyl-L-alanine + D-Glutamate <=> ADP + Orthophosphate + UDP-N-acetylmuramoyl-L-alanyl-D-glutamate (R02783, EC 6.3.2.9). Catalysed by UDP-N-acetylmuramoylalanine--D-glutamate ligase: ICJ70_19805.
* UDP-N-acetylmuramoyl-L-alanyl-D-glutamate <=> UDP-N-acetylmuramoyl-L-alanyl-gamma-D-glutamyl-L-lysine. ATP + UDP-N-acetylmuramoyl-L-alanyl-D-glutamate + L-Lysine <=> ADP + Orthophosphate + UDP-N-acetylmuramoyl-L-alanyl-gamma-D-glutamyl-L-lysine (R02786, EC 6.3.2.7). Catalysed by UDP-N-acetylmuramoyl-L-alanyl-D-glutamate-L-lysine ligase: ICJ70_20525.
* UDP-N-acetylmuramoyl-L-alanyl-gamma-D-glutamyl-L-lysine <=> UDPMurNAc(oyl-L-Ala-D-gamma-Glu-L-Lys-D-Ala-D-Ala). ATP + UDP-N-acetylmuramoyl-L-alanyl-gamma-D-glutamyl-L-lysine + D-Alanyl-D-alanine <=> ADP + Orthophosphate + UDPMurNAc(oyl-L-Ala-D-gamma-Glu-L-Lys-D-Ala-D-Ala) (R04573, EC 6.3.2.10). Catalysed by UDP-N-acetylmuramoyl-tripeptide--D-alanyl-D-alanine ligase: ICJ70_03115, ICJ70_15850, ICJ70_15855, ICJ70_15865.
* UDPMurNAc(oyl-L-Ala-D-gamma-Glu-L-Lys-D-Ala-D-Ala) <=> MurAc(oyl-L-Ala-D-gamma-Glu-L-Lys-D-Ala-D-Ala)-diphospho-undecaprenol. UDPMurNAc(oyl-L-Ala-D-gamma-Glu-L-Lys-D-Ala-D-Ala) + di-trans,poly-cis-Undecaprenyl phosphate <=> UMP + MurAc(oyl-L-Ala-D-gamma-Glu-L-Lys-D-Ala-D-Ala)-diphospho-undecaprenol (R05629, EC 2.7.8.13). Catalysed by phospho-N-acetylmuramoyl-pentapeptide-transferase: ICJ70_19810.
* MurAc(oyl-L-Ala-D-gamma-Glu-L-Lys-D-Ala-D-Ala)-diphospho-undecaprenol <=> Undecaprenyl-diphospho-N-acetylmuramoyl-(N-acetylglucosamine)-L-alanyl-gamma-D-glutamyl-L-lysyl-D-alanyl-D-alanine. MurAc(oyl-L-Ala-D-gamma-Glu-L-Lys-D-Ala-D-Ala)-diphospho-undecaprenol + UDP-N-acetyl-alpha-D-glucosamine <=> Undecaprenyl-diphospho-N-acetylmuramoyl-(N-acetylglucosamine)-L-alanyl-gamma-D-glutamyl-L-lysyl-D-alanyl-D-alanine + UDP (R05662, EC 2.4.1.227). Catalysed by UDP-N-acetylglucosamine--N-acetylmuramyl-(pentapeptide) pyrophosphoryl-undecaprenol N-acetylglucosamine transferase: ICJ70_12865.
* XTP <=> Xanthosine 5'-phosphate. XTP + H2O <=> Xanthosine 5'-phosphate + Diphosphate (R02720, EC 3.6.1.66). Catalysed by XTP/dITP diphosphohydrolase: ICJ70_07425.
* Pantetheine <=> Pantetheine 4'-phosphate. ATP + Pantetheine <=> ADP + Pantetheine 4'-phosphate (R02971, EC 2.7.1.33). Catalysed by type III pantothenate kinase: ICJ70_24020; type II pantothenate kinase: coaW.
* UDP-N-acetylmuramoyl-L-alanine <=> UDP-N-acetylmuramate. ATP + UDP-N-acetylmuramate + L-Alanine <=> ADP + Orthophosphate + UDP-N-acetylmuramoyl-L-alanine (R03193, EC 6.3.2.8). Catalysed by UDP-N-acetylmuramate--alanine ligase: ICJ70_06795.
* O-Acetyl-L-homoserine <=> L-Cystathionine. O-Acetyl-L-homoserine + L-Cysteine <=> L-Cystathionine + Acetate (R03217, EC 2.5.1.48). Catalysed by cystathionine gamma-synthase: ICJ70_10180.
* 4-Trimethylammoniobutanal <=> 4-Trimethylammoniobutanoate. 4-Trimethylammoniobutanal + NAD+ + H2O <=> 4-Trimethylammoniobutanoate + NADH + H+ (R03283, EC 1.2.1.3). Catalysed by aldehyde dehydrogenase (NAD+): ICJ70_03310, ICJ70_16290, ICJ70_20530.
* 3-Hydroxyphenylacetate <=> 3,4-Dihydroxyphenylacetate. 3-Hydroxyphenylacetate + Oxygen + NADH + H+ <=> 3,4-Dihydroxyphenylacetate + NAD+ + H2O (R03299, EC 1.14.14.9). Catalysed by 4-hydroxyphenylacetate 3-monooxygenase: hpaB.
* 2-Carboxy-2,5-dihydro-5-oxofuran-2-acetate <=> 2-Oxo-2,3-dihydrofuran-5-acetate. 2-Carboxy-2,5-dihydro-5-oxofuran-2-acetate <=> 2-Oxo-2,3-dihydrofuran-5-acetate + CO2 (R03470, EC 4.1.1.44). Catalysed by 4-carboxymuconolactone decarboxylase: ICJ70_10115.
* 2',3'-Cyclic AMP <=> 3'-AMP. 2',3'-Cyclic AMP + H2O <=> 3'-AMP (R03537, EC 3.1.4.16). Catalysed by 2',3'-cyclic-nucleotide 2'-phosphodiesterase / 3'-nucleotidase: ICJ70_02970; 2',3'-cyclic-nucleotide 2'-phosphodiesterase: ICJ70_18805.
* 3'-AMP <=> Adenosine. 3'-AMP + H2O <=> Adenosine + Orthophosphate (R01562, EC 3.1.3.6). Catalysed by 2',3'-cyclic-nucleotide 2'-phosphodiesterase / 3'-nucleotidase: ICJ70_02970.
* 2',3'-Cyclic UMP <=> 3'-UMP. 2',3'-Cyclic UMP + H2O <=> 3'-UMP (R03538, EC 3.1.4.16). Catalysed by 2',3'-cyclic-nucleotide 2'-phosphodiesterase / 3'-nucleotidase: ICJ70_02970; 2',3'-cyclic-nucleotide 2'-phosphodiesterase: ICJ70_18805.
* 3'-UMP <=> Uridine. 3'-UMP + H2O <=> Uridine + Orthophosphate (R01877, EC 3.1.3.6). Catalysed by 2',3'-cyclic-nucleotide 2'-phosphodiesterase / 3'-nucleotidase: ICJ70_02970.
* Carbamate <=> Carbamoyl phosphate. ATP + Carbamate <=> ADP + Carbamoyl phosphate (R01395, EC 6.3.5.5). Catalysed by carbamoyl-phosphate synthase large subunit: carB; carbamoyl-phosphate synthase small subunit: carA.
* D-Allose 6-phosphate <=> D-Allulose 6-phosphate (R09030, EC 5.3.1.6). Catalysed by ribose 5-phosphate isomerase B: rpiB.
* L-Selenocysteine <=> L-Alanine + Hydrogen selenide. L-Selenocysteine + Reduced acceptor <=> Hydrogen selenide + L-Alanine + Acceptor (R03599, EC 4.4.1.16). Catalysed by cysteine desulfurase / selenocysteine lyase: ICJ70_05760, ICJ70_10770.
* Phylloquinone <=> Phylloquinol. Phylloquinone + NADH + H+ <=> Phylloquinol + NAD+ (R03816, EC 1.6.5.2). Catalysed by NAD(P)H dehydrogenase (quinone): ICJ70_16965.
* Glutaminyl-tRNA <=> L-Glutamyl-tRNA(Gln). Glutaminyl-tRNA + L-Glutamate + Orthophosphate + ADP <=> L-Glutamyl-tRNA(Gln) + L-Glutamine + ATP + H2O (R03905, EC 6.3.5.7). Catalysed by aspartyl-tRNA(Asn)/glutamyl-tRNA(Gln) amidotransferase subunit A: gatA (ICJ70_03880), gatA (ICJ70_22995); aspartyl-tRNA(Asn)/glutamyl-tRNA(Gln) amidotransferase subunit B: gatB (ICJ70_03885); aspartyl-tRNA(Asn)/glutamyl-tRNA(Gln) amidotransferase subunit C: gatC (ICJ70_03875).
* L-Glutamyl-tRNA(Gln) <=> L-Glutamate. ATP + L-Glutamate + tRNA(Gln) <=> AMP + Diphosphate + L-Glutamyl-tRNA(Gln) (R03651, EC 6.1.1.24). Catalysed by nondiscriminating glutamyl-tRNA synthetase: ICJ70_01095.
* 2',3'-Cyclic CMP <=> 3'-CMP. 2',3'-Cyclic CMP + H2O <=> 3'-CMP (R03929, EC 3.1.4.16). Catalysed by 2',3'-cyclic-nucleotide 2'-phosphodiesterase / 3'-nucleotidase: ICJ70_02970; 2',3'-cyclic-nucleotide 2'-phosphodiesterase: ICJ70_18805.
* 3'-CMP <=> Cytidine. 3'-CMP + H2O <=> Cytidine + Orthophosphate (R02370, EC 3.1.3.6). Catalysed by 2',3'-cyclic-nucleotide 2'-phosphodiesterase / 3'-nucleotidase: ICJ70_02970.
* 2-Aminoethylphosphonate <=> Phosphonoacetaldehyde. 2-Aminoethylphosphonate + Pyruvate <=> Phosphonoacetaldehyde + L-Alanine (R04152, EC 2.6.1.37). Catalysed by 2-aminoethylphosphonate-pyruvate transaminase: phnW (ICJ70_20160).
* 2-Methylbut-2-enoyl-CoA <=> (S)-2-Methylbutanoyl-CoA. (S)-2-Methylbutanoyl-CoA + Acceptor <=> 2-Methylbut-2-enoyl-CoA + Reduced acceptor (R03172, EC 1.3.8.1, 1.3.8.7). Catalysed by butyryl-CoA dehydrogenase: ICJ70_21615; acyl-CoA dehydrogenase: ICJ70_10990, ICJ70_22500.
* 5-Hydroxyindoleacetaldehyde <=> 5-Hydroxyindoleacetate. 5-Hydroxyindoleacetaldehyde + NAD+ + H2O <=> 5-Hydroxyindoleacetate + H+ + NADH (R04903, EC 1.2.1.3). Catalysed by aldehyde dehydrogenase (NAD+): ICJ70_03310, ICJ70_16290, ICJ70_20530.
* L-Selenocysteine <=> L-Selenocystathionine. O-Phosphorylhomoserine + L-Selenocysteine <=> L-Selenocystathionine + Orthophosphate (R04944, EC 2.5.1.48). Catalysed by cystathionine gamma-synthase: ICJ70_10180.
* L-Selenocystathionine <=> Selenohomocysteine. L-Selenocystathionine + H2O <=> Selenohomocysteine + Ammonia + Pyruvate (R04941, EC 4.4.1.13). Catalysed by cysteine-S-conjugate beta-lyase: ICJ70_10175; cysteine-S-conjugate beta-lyase: ICJ70_06040.
* Selenohomocysteine <=> L-Selenomethionine. Selenohomocysteine + 5-Methyltetrahydropteroyltri-L-glutamate <=> L-Selenomethionine + Tetrahydropteroyltri-L-glutamate (R09365, EC 2.1.1.13). Catalysed by 5-methyltetrahydrofolate--homocysteine methyltransferase: metH; methionine synthase / methylenetetrahydrofolate reductase (NADH): ICJ70_03615.
* L-Selenomethionine <=> Selenomethionyl-tRNA(Met). ATP + L-Selenomethionine + tRNA(Met) <=> AMP + Diphosphate + Selenomethionyl-tRNA(Met) (R04773, EC 6.1.1.10). Catalysed by methionyl-tRNA synthetase: ICJ70_02575, metG (ICJ70_24190).
* L-Selenocysteine <=> L-Selenocystathionine. O-Succinyl-L-homoserine + L-Selenocysteine <=> L-Selenocystathionine + Succinate (R04946, EC 2.5.1.48). Catalysed by cystathionine gamma-synthase: ICJ70_10180.
* 2',3'-Cyclic GMP <=> Guanosine 3'-phosphate. 2',3'-Cyclic GMP + H2O <=> Guanosine 3'-phosphate (R05135, EC 3.1.4.16). Catalysed by 2',3'-cyclic-nucleotide 2'-phosphodiesterase / 3'-nucleotidase: ICJ70_02970; 2',3'-cyclic-nucleotide 2'-phosphodiesterase: ICJ70_18805.
* Guanosine 3'-phosphate <=> Guanosine. Guanosine 3'-phosphate + H2O <=> Guanosine + Orthophosphate (R02148, EC 3.1.3.6). Catalysed by 2',3'-cyclic-nucleotide 2'-phosphodiesterase / 3'-nucleotidase: ICJ70_02970.
* trans-3-Chloroacrylic acid <=> trans-3-Chloroallyl aldehyde. trans-3-Chloroallyl aldehyde + H2O <=> trans-3-Chloroacrylic acid + 2 H+ (R05237, EC 1.2.1.3). Catalysed by aldehyde dehydrogenase (NAD+): ICJ70_03310, ICJ70_16290, ICJ70_20530.
* trans-3-Chloroallyl aldehyde <=> trans-3-Chloro-2-propene-1-ol. trans-3-Chloro-2-propene-1-ol + NAD+ <=> trans-3-Chloroallyl aldehyde + NADH + H+ (R05233, EC 1.1.1.1). Catalysed by S-(hydroxymethyl)glutathione dehydrogenase / alcohol dehydrogenase: ICJ70_14155; alcohol dehydrogenase: ICJ70_06885.
* cis-3-Chloroacrylic acid <=> cis-3-Chloroallyl aldehyde. cis-3-Chloroallyl aldehyde + H2O <=> cis-3-Chloroacrylic acid + 2 H+ (R05238, EC 1.2.1.3). Catalysed by aldehyde dehydrogenase (NAD+): ICJ70_03310, ICJ70_16290, ICJ70_20530.
* cis-3-Chloroallyl aldehyde <=> cis-3-Chloro-2-propene-1-ol. cis-3-Chloro-2-propene-1-ol + NAD+ <=> cis-3-Chloroallyl aldehyde + NADH + H+ (R05234, EC 1.1.1.1). Catalysed by S-(hydroxymethyl)glutathione dehydrogenase / alcohol dehydrogenase: ICJ70_14155; alcohol dehydrogenase: ICJ70_06885.
* Chloroacetic acid <=> Chloroacetaldehyde. Chloroacetaldehyde + NAD+ + H2O <=> Chloroacetic acid + NADH + H+ (R05286, EC 1.2.1.3). Catalysed by aldehyde dehydrogenase (NAD+): ICJ70_03310, ICJ70_16290, ICJ70_20530.
* Chloroacetic acid <=> Glycolate. Chloroacetic acid + H2O <=> Glycolate + Hydrochloric acid (R05287, EC 3.8.1.2). Catalysed by 2-haloacid dehalogenase: ICJ70_10365.
* 4-Chlorocatechol <=> 5-Chloro-2-hydroxymuconic semialdehyde. 4-Chlorocatechol + Oxygen <=> 5-Chloro-2-hydroxymuconic semialdehyde (R05406, EC 1.13.11.2). Catalysed by catechol 2,3-dioxygenase: ICJ70_04565.
* L-Allothreonine <=> Glycine. L-Allothreonine <=> Glycine + Acetaldehyde (R06171, EC 4.1.2.48). Catalysed by threonine aldolase: ICJ70_14585.
* (R,R)-Tartaric acid <=> 2-Hydroxy-3-oxosuccinate. (R,R)-Tartaric acid + NAD+ <=> 2-Hydroxy-3-oxosuccinate + NADH + H+ (R06180, EC 1.1.1.93). Catalysed by tartrate dehydrogenase/decarboxylase / D-malate dehydrogenase: ICJ70_16300, ICJ70_19920.
* (R)-Lipoate <=> Lipoyl-AMP. ATP + (R)-Lipoate <=> Diphosphate + Lipoyl-AMP (R07770, EC 6.3.1.20). Catalysed by lipoate---protein ligase: ICJ70_04870.
* (R)-Lipoate <=> Enzyme N6-(lipoyl)lysine. ATP + (R)-Lipoate + [Lipoyl-carrier protein]-L-lysine <=> Protein N6-(lipoyl)lysine + AMP + Diphosphate (R11143, EC 6.3.1.20). Catalysed by lipoate---protein ligase: ICJ70_04870.
* Acyl-[acyl-carrier protein] <=> Acyl phosphate. Acyl-[acyl-carrier protein] + Orthophosphate <=> Acyl phosphate + Acyl-carrier protein (R12240, EC 2.3.1.274). Catalysed by phosphate acyltransferase: plsX (ICJ70_19420).
* (R)-Lipoate <=> Lipoylprotein. ATP + (R)-Lipoate + Glycine cleavage system H <=> Lipoylprotein + AMP + Diphosphate (R12433, EC 6.3.1.20). Catalysed by lipoate---protein ligase: ICJ70_04870.
* Dihydrolipoate <=> Dihydrolipoyl-AMP. ATP + Dihydrolipoate <=> Dihydrolipoyl-AMP + Diphosphate (R12434). Catalysed by lipoate---protein ligase: ICJ70_04870.
* Acyl-[acyl-carrier protein] + Malonyl-[acyl-carrier protein] <=> 3-Oxoacyl-[acyl-carrier protein] + CO2 + Acyl-carrier protein (R02768, EC 2.3.1.179). Catalysed by 3-oxoacyl-[acyl-carrier-protein] synthase II: fabF.

Other genes on the map
* atpB (ICJ70_21445): F0F1 ATP synthase subunit A [K02108]
* atpF (ICJ70_21435): F0F1 ATP synthase subunit B [K02109]
* atpE (ICJ70_21440): F0F1 ATP synthase subunit C [K02110]
* ICJ70_21425: F0F1 ATP synthase subunit alpha [K02111; EC 7.1.2.2, 7.2.2.1]
* atpD (ICJ70_21415): F0F1 ATP synthase subunit beta [K02112; EC 7.1.2.2, 7.2.2.1]
* ICJ70_21430: F0F1 ATP synthase subunit delta [K02113]
* ICJ70_21410: F0F1 ATP synthase subunit epsilon [K02114]
* ICJ70_21420: F0F1 ATP synthase subunit gamma [K02115]
* ICJ70_16665: b(o/a)3-type cytochrome-c oxidase subunit 1 [K02274; EC 7.1.1.9]
* ctaD (ICJ70_19975): cytochrome c oxidase subunit I [K02274; EC 7.1.1.9]
* ICJ70_16660: cytochrome B5 [K02275; EC 7.1.1.9]
* coxB (ICJ70_19980): cytochrome c oxidase subunit II [K02275; EC 7.1.1.9]
* ICJ70_19970: cytochrome c oxidase subunit 3 [K02276; EC 7.1.1.9]
* ICJ70_19965: cytochrome C oxidase subunit IV family protein [K02277; EC 7.1.1.9]
* nagB (ICJ70_04520): glucosamine-6-phosphate deaminase [K02564; EC 3.5.99.6]
* ICJ70_15650: glucosamine-6-phosphate deaminase [K02564; EC 3.5.99.6]
* ICJ70_06870: penicillin-binding protein [K03693]
* ICJ70_22860: NAD(P)/FAD-dependent oxidoreductase [K03885; EC 1.6.5.9]
* ICJ70_17270: ubiquinol-cytochrome c reductase iron-sulfur subunit [K03886; EC 7.1.1.8]
* ICJ70_17265: cytochrome b6 [K03887; EC 7.1.1.8]
* ICJ70_17260: c-type cytochrome [K03888; EC 7.1.1.8]
* ICJ70_16890: PBP1A family penicillin-binding protein [K05366; EC 2.4.99.28, 3.4.16.4]
* ICJ70_00185: D-alanyl-D-alanine carboxypeptidase [K07258; EC 3.4.16.4]
* ICJ70_10965: D-alanyl-D-alanine carboxypeptidase [K07258; EC 3.4.16.4]
* ICJ70_17715: D-alanyl-D-alanine carboxypeptidase [K07258; EC 3.4.16.4]
* ICJ70_18225: D-alanyl-D-alanine carboxypeptidase [K07258; EC 3.4.16.4]
* ICJ70_03075: M15 family metallopeptidase [K07260; EC 3.4.17.14]
* ICJ70_19815: stage V sporulation protein D [K08384]
* ICJ70_22200: pyridoxal phosphate-dependent aminotransferase [K08969; EC 2.6.1.117]
* ICJ70_18995: DoxX family protein [K16937; EC 1.8.5.2]
* ICJ70_06020: penicillin-binding protein [K18770; EC 2.4.99.28, 3.4.16.4]
* ICJ70_21855: PBP1A family penicillin-binding protein [K21464; EC 2.4.99.28, 3.4.16.4]
* ICJ70_09140: penicillin-binding protein 2 [K21465]

Modules complete in this genome
* Lysine biosynthesis, DAP dehydrogenase pathway, aspartate => lysine (M00526)
* Serine biosynthesis, glycerate-3P => serine (M00020)
* Cysteine biosynthesis, serine => cysteine (M00021)
* Shikimate pathway, phosphoenolpyruvate + erythrose-4P => chorismate (M00022)
* Tryptophan biosynthesis, chorismate => tryptophan (M00023)
* Tetrahydrofolate biosynthesis, GTP => THF (M00126)
* Histidine biosynthesis, PRPP => histidine (M00026)
* Ornithine biosynthesis, glutamate => ornithine (M00028)
* Pyrimidine degradation, uracil => beta-alanine, thymine => 3-aminoisobutanoate (M00046)
* De novo purine biosynthesis, PRPP + glutamine => IMP (M00048)
* Adenine ribonucleotide biosynthesis, IMP => ADP,ATP (M00049)
* Guanine ribonucleotide biosynthesis, IMP => GDP,GTP (M00050)
* Pyrimidine ribonucleotide biosynthesis, UMP => UDP/UTP,CDP/CTP (M00052)
* Deoxyribonucleotide biosynthesis, ADP/GDP/CDP/UDP => dATP/dGTP/dCTP/dUTP (M00053)
* beta-Oxidation, acyl-CoA synthesis (M00086)
* C1-unit interconversion, prokaryotes (M00140)
* Histidine degradation, histidine => N-formiminoglutamate => glutamate (M00045)
* Citrate cycle, first carbon oxidation, oxaloacetate => 2-oxoglutarate (M00010)
* Citrate cycle, second carbon oxidation, 2-oxoglutarate => oxaloacetate (M00011)
* Glyoxylate cycle (M00012)
* Glycolysis, core module involving three-carbon compounds (M00002)
* Gluconeogenesis, oxaloacetate => fructose-6P (M00003)
* PRPP biosynthesis, ribose-5P => PRPP (M00005)
* NAD biosynthesis, aspartate => quinolinate => NAD (M00115)
* Pentose phosphate pathway, non-oxidative phase, fructose-6P => ribose-5P (M00007)
* Citrate cycle (TCA cycle, Krebs cycle) (M00009)
* Proline biosynthesis, glutamate => proline (M00015)
* Methionine biosynthesis, aspartate => homoserine => methionine (M00017)
* Threonine biosynthesis, aspartate => homoserine => threonine (M00018)
* Coenzyme A biosynthesis, pantothenate => CoA (M00120)
* Cobalamin biosynthesis, cobyrinate a,c-diamide => cobalamin (M00122)
* Assimilatory sulfate reduction, sulfate => H2S (M00176)
* Cytochrome bc1 complex respiratory unit (M00151)
* Cytochrome c oxidase, prokaryotes (M00155)
* Glycine cleavage system (M00621)
* Cytochrome aa3-600 menaquinol oxidase (M00416)
* F-type ATPase, prokaryotes and chloroplasts (M00157)
* Leucine biosynthesis, 2-oxoisovalerate => 2-oxoisocaproate (M00432)
* Fatty acid biosynthesis, initiation (M00082)
* Fatty acid biosynthesis, elongation (M00083)
* Pyruvate oxidation, pyruvate => acetyl-CoA (M00307)
* beta-Oxidation (M00087)
* Phosphatidylethanolamine (PE) biosynthesis, PA => PS => PE (M00093)
* Arginine biosynthesis, ornithine => arginine (M00844)
* Siroheme biosynthesis, glutamyl-tRNA => siroheme (M00846)
* Lipoic acid biosynthesis, animals and bacteria, octanoyl-ACP => dihydrolipoyl-H => dihydrolipoyl-E2 (M00883)
* Molybdenum cofactor biosynthesis, GTP => molybdenum cofactor (M00880)
* Pyrimidine deoxyribonucleotide biosynthesis, UDP => dTTP (M00938)
* Proline degradation, proline => glutamate (M00970)
* Proline metabolism (M00972)
* Heme biosynthesis, bacteria, glutamyl-tRNA => coproporphyrin III => heme (M00926)
* UDP-GlcNAc biosynthesis, prokaryotes, Fru-6P => UDP-GlcNAc (M00909)
* Pyridoxal phosphate biosynthesis, R5P + glyceraldehyde-3P + glutamine => pyridoxal-P (M00916)
* Thiamine salvage pathway, HMP/HET => TMP (M00899)
* UDP-MurNAc biosynthesis, Fru-6P => UDP-MurNAc (M00995)
* PreQ1 biosynthesis, GTP => 7-Aminomethyl-7-deazaguanine (M00988)
